One subsystem of EaedisUSNM41457 (maureencarey/paradigm), a genome-scale metabolic model of an organism or community that the file does not name: 5 reactions and 6 genes.
The model file names no subsystems; reactions are grouped by the subsystem or pathway that their identifiers have in BiGG, VMH, KEGG or MetaCyc, so a group may be only a fragment of its pathway.

1. Glycerol-3-phosphate dehydrogenase (menaquinone-8)
   Glycerol 3-phosphate + Menaquinone 8 → Dihydroxyacetone phosphate + Menaquinol 8  (cytosol)
   Genes: EDEG_00460-t26_1-p1

2. Glycerol-3-phosphate dehydrogenase (ubiquinone-8)
   Glycerol 3-phosphate + Ubiquinone-8 → Dihydroxyacetone phosphate + Ubiquinol-8  (cytosol)
   Genes: EDEG_00460-t26_1-p1

3. Calcium transport via ABC system, EC 3.6.3.8
   ATP [cytosol] + Calcium [extracellular space] + H2O [cytosol] → ADP [cytosol] + Calcium [cytosol] + H+ [cytosol] + Phosphate [cytosol]
   Genes: EDEG_02710-t26_1-p1

4. Glycerol-3-phosphate dehydrogenase (demethylmenaquinone-8), EC 1.1.99.5
   2-Demethylmenaquinone 8 + Glycerol 3-phosphate → 2-Demethylmenaquinol 8 + Dihydroxyacetone phosphate  (cytosol)
   Genes: EDEG_00460-t26_1-p1

5. ATP synthase (four protons for one ATP), EC 3.6.3.14
   ADP [cytosol] + 4 H+ [extracellular space] + Phosphate [cytosol] → ATP [cytosol] + H2O [cytosol] + 3 H+ [cytosol]
   Genes: (EDEG_01013-t26_1-p1 and EDEG_01451-t26_1-p1 and EDEG_02726-t26_1-p1 and EDEG_03395-t26_1-p1) or (EDEG_01013-t26_1-p1 and EDEG_02726-t26_1-p1 and EDEG_03395-t26_1-p1) or (EDEG_01451-t26_1-p1 and EDEG_02726-t26_1-p1 and EDEG_03395-t26_1-p1) or (EDEG_02726-t26_1-p1 and EDEG_03395-t26_1-p1) or (EDEG_03395-t26_1-p1 and EDEG_03395-t26_1-p1) or EDEG_03395-t26_1-p1

Genes: EDEG_00460-t26_1-p1, EDEG_02710-t26_1-p1, EDEG_01013-t26_1-p1, EDEG_01451-t26_1-p1, EDEG_02726-t26_1-p1, EDEG_03395-t26_1-p1

Subsystem: Oxidative Phosphorylation